Cell wall biosynthesis in Streptococcus mutans 3SN1
Subsystem of AGORA2 Streptococcus mutans 3SN1, a genome-scale metabolic model of Streptococcus mutans 3SN1, version 2.01. It holds 61 reactions and 34 genes.

reaction | equation | compartment | EC | gene rule | PMID
R07384 | CMP + 2 H+ + Plasmenylethanolamine <-> 1-Alkenyl-2-acylglycerol + CDP-ethanolamine(1-) | cytosol | - | WP_002273154.1 or SMU26_RS04860 | -
CDP-glycerol polyglycerophosphate glycerophosphotransferase | N-Acetyl-beta-D-mannosaminyl-1,4-N-acetyl-D- glucosaminyldiphosphoundecaprenol + 45 CDPglycerol <-> 45 CMP + 45 H+ + Prenol-45n teichoic acid | cytosol | - | - | -
D-alanine-polyphosphoribitol ligase | 45 D-alanine + 45 ATP + Prenol-45n teichoic acid -> 45 AMP + 45 H2O + 45 Diphosphate + Prenol-45n teichoic acid-alanine substituted | cytosol | - | SMU26_RS02470 and SMU26_RS02460 and (SMU26_RS02465 or dltC [WP_002262584.1]) and SMU26_RS02475 | -
Teichoic acid D-alanine substituted export | Peptidoglycan polymer (n-1 subunits) + Prenol-45n teichoic acid-alanine substituted <-> glycerol teichoic acid (n=45), linked, D-ala substituted + Undecaprenyl phosphate | cytosol | - | - | -
UDP-N-acetylglucosamine:undecaprenylphosphate N-acetylglucosamine -1-phosphate transferase | UDP-N-acetyl-alpha-D-glucosamine(2-) + Undecaprenyl phosphate -> UMP + Undecaprenyl diphospho N-acetyl-glucosamine | cytosol | 2.7.8.33 | SMU26_RS07940 | -
Minor teichoic acid synthesis (n=30) | H2O + 30 UDP-N-acetyl-D-galactosamine(2-) + 30 UDPglucose <-> minor teichoic acid (acetylgalactosamine glucose phosphate, n=30) + 30 UDP + 30 UMP | cytosol | - | - | -
phospho-N-acetylmuramoyl-pentapeptide-transferase (gamma-glutamate) | UDP-N-acetylmuramoyl-L-alanyl-gamma-D-glutamyl-L-lysyl-D-alanyl-D-alanine + Undecaprenyl phosphate -> Undecaprenyl-diphospho-N-acetylmuramoyl-L-alanyl-gamma-D-glutamyl-L-lysyl-D-alanyl-D-alanine + UMP | cytosol | 2.7.8.13 | WP_002273154.1 or SMU26_RS04860 | -
UDP-N-acetylglucosamine-N-acetylmuramyl-(pentapeptide)pyrophosphoryl-undecaprenol N-acetylglucosamine transferase | Undecaprenyl-diphospho-N-acetylmuramoyl-L-alanyl-gamma-D-glutamyl-L-lysyl-D-alanyl-D-alanine + UDP-N-acetyl-alpha-D-glucosamine(2-) -> H+ + Undecaprenyl-diphospho-N-acetylmuramoyl-(N-acetylglucosamine)-L-alanyl-gamma-D-glutamyl-L-lysyl-D-alanyl-D-alanine + UDP | cytosol | 2.4.1.227 | SMU26_RS01200 or WP_002266313.1 | -
glutamine synthetase (uaaGgla) | ATP + Ammonium + Undecaprenyl-diphospho-N-acetylmuramoyl-(N-acetylglucosamine)-L-alanyl-gamma-D-glutamyl-L-lysyl-D-alanyl-D-alanine -> ADP + H+ + phosphate + Undecaprenyl-diphospho-N-acetylmuramoyl-(N-acetylglucosamine)-L-alanyl-D-isoglutaminyl-L-lysyl-D-alanyl-D-alanine | cytosol | 6.3.1.2 | SMU26_RS04395 | -
phospho-N-acetylmuramoyl-pentapeptide-transferase (meso-2,6-diaminopimelate) | Undecaprenyl phosphate + UDP-N-acetylmuramoyl-L-alanyl-D-glutamyl-meso-2,6-diaminopimeloyl-D-alanyl-D-alanine -> Undecaprenyl-diphospho-N-acetylmuramoyl-L-alanyl-D-glutamyl-meso-2,6-diaminopimeloyl-D-alanyl-D-alanine + UMP | cytosol | 2.7.8.13 | SMU26_RS04860 or WP_002273154.1 | -
UDP-N-acetylglucosamine-N-acetylmuramyl-(pentapeptide)pyrophosphoryl-undecaprenol N-acetylglucosamine transferase | UDP-N-acetyl-alpha-D-glucosamine(2-) + Undecaprenyl-diphospho-N-acetylmuramoyl-L-alanyl-D-glutamyl-meso-2,6-diaminopimeloyl-D-alanyl-D-alanine -> H+ + Undecaprenyl-diphospho-N-acetylmuramoyl-(N-acetylglucosamine)-L-ala-D-glu-meso-2,6-diaminopimeloyl-D-ala-D-ala + UDP | cytosol | 2.4.1.227 | SMU26_RS01200 or WP_002266313.1 | -
glutamine synthetase (uaagmda) | ATP + Ammonium + Undecaprenyl-diphospho-N-acetylmuramoyl-(N-acetylglucosamine)-L-ala-D-glu-meso-2,6-diaminopimeloyl-D-ala-D-ala -> ADP + H+ + phosphate + Undecaprenyl-diphospho-N-acetylmuramoyl-(N-acetylglucosamine)-L-alanyl-D-glutaminyl-meso-2,6-diaminopimeloyl-D-alanyl-D-alanine | cytosol | 6.3.1.2 | SMU26_RS04395 | -
Peptidoglycan subunit synthesis | Peptidoglycan polymer (n-1 subunits) + H+ + Undecaprenyl-diphospho-N-acetylmuramoyl-(N-acetylglucosamine)-L-ala-D-glu-meso-2,6-diaminopimeloyl-D-ala-D-ala -> Peptidoglycan polymer (n subunits) + CO2 + Undecaprenyl diphosphate | cytosol | - | SMU26_RS04180 or SMU26_RS00840 or SMU26_RS06440 | -
undecaprenyl-diphosphatase | H2O + Undecaprenyl diphosphate -> H+ + phosphate + Undecaprenyl phosphate | cytosol | 3.6.1.27 | SMU26_RS07930 or WP_002262750.1 | -
Teichoic acid glucose substituted export | Peptidoglycan polymer (n-1 subunits) + Prenol-45n teichoic acid-glucose substituted <-> glycerol teichoic acid (n=45), linked, glucose substituted + Undecaprenyl phosphate | cytosol | - | - | -
Teichoic acid unsubstituted export | Peptidoglycan polymer (n-1 subunits) + Prenol-45n teichoic acid <-> glycerol teichoic acid (n=45), linked, unsubstituted + Undecaprenyl phosphate | cytosol | - | - | -
Polyglycerol-phosphate alpha-glucosyltransferase | Prenol-45n teichoic acid + 45 UDPglucose <-> 45 H+ + Prenol-45n teichoic acid-glucose substituted + 45 UDP | cytosol | - | - | -
Ethanolamine ammonia-lyase | Ethanolamine -> Acetaldehyde + Ammonium | cytosol | 4.3.1.7 | WP_002273254.1 or SMU26_RS06195 | -
glucosamine-1-phosphate N-acetyltransferase | Acetyl-CoA + D-Glucosamine 1-phosphate -> N-Acetyl-D-glucosamine 1-phosphate + CoA + H+ | cytosol | 2.3.1.157 | 857149.3.91_5_4.peg | -
glutamine synthetase (uaaAgld) | ATP + Ammonium + Undecaprenyl-diphospho-N-acetylmuramoyl-(N-acetylglucosamine)-L-alanyl-D-glutamyl-L-lysyl-D-alanyl-D-alanine -> ADP + H+ + phosphate + Undecaprenyl-diphospho-N-acetylmuramoyl-(N-acetylglucosamine)-L-alanyl-D-glutaminyl-L-lysyl-D-alanyl-D-alanine | cytosol | 6.3.1.2 | SMU26_RS04395 | -
Hexadecanoyl(palmitoyl)-glycerol-3-phosphate O-acyltransferase | Glycerol 3-phosphate + fa6coa,Iso-C16:0 CoA Isohexadecanoyl-CoA <-> 1-hexadecanoyl-sn-glycerol 3-phosphate + CoA | cytosol | - | WP_002268210.1 or (SMU26_RS07770 and SMU26_RS08775) | -
isoheptadecanoyl-UDP-glucosyltransferase (monoglucosyl) | 1,2-Diisoheptadecanoyl-sn-glycerol + UDPglucose <-> H+ + Monoglucosyl-1,2 diisoheptadecanoylglycerol + UDP | cytosol | - | - | -
isoheptadecanoyl-UDP-glucosyltransferase (diglucosyl) | Monoglucosyl-1,2 diisoheptadecanoylglycerol + UDPglucose <-> Diglucosyl-1,2 diisoheptadecanoylglycerol + H+ + UDP | cytosol | - | - | -
isoheptadecanoyl-lipoteichoic acid synthesis (n=24), linked, unsubstituted | 24 CDPglycerol + Diglucosyl-1,2 diisoheptadecanoylglycerol <-> 24 CMP + 24 H+ + Isoheptadecanoyllipoteichoic acid (n=24), linked, unsubstituted | cytosol | 2.7.8.12 | - | -
Isoheptadecanoyl-lipoteichoic acid synthesis n=24 linked glucose substituted | Isoheptadecanoyllipoteichoic acid (n=24), linked, unsubstituted + 24 UDPglucose <-> 24 H+ + Isoheptadecanoyllipoteichoic acid (n=24), linked, glucose substituted + 24 UDP | cytosol | - | - | -
Isoheptadecanoyl-lipoteichoic acid synthesis n=24 unlinked D-alanine substituted | 24 D-alanine + 24 ATP + Isoheptadecanoyllipoteichoic acid (n=24), linked, unsubstituted -> 24 AMP + 24 H2O + Isoheptadecanoyllipoteichoic acid (n=24), linked, D-alanine substituted + 24 Diphosphate | cytosol | - | SMU26_RS02460 | -
isoheptadecanoyl-lipoteichoic acid synthesis (n=24), linked, N-acetylglucosamine substituted | Isoheptadecanoyllipoteichoic acid (n=24), linked, unsubstituted + 24 UDP-N-acetyl-alpha-D-glucosamine(2-) <-> 24 H+ + Isoheptadecanoyllipoteichoic acid (n=24), linked, N-acetyl-D-glucosamine + 24 UDP | cytosol | 2.7.8.- | SMU26_RS07940 | -
phosphoglucosamine mutase | D-Glucosamine 1-phosphate <-> D-Glucosamine 6-phosphate | cytosol | 5.4.2.10 | 857149.3.1204_3.peg | -
Stearoyl-glycerol-3-phosphate O-acyltransferase | Glycerol 3-phosphate + Stearoyl-CoA (n-C18:0CoA) -> 1-octadecanoyl-sn-glycerol 3-phosphate + CoA | cytosol | - | WP_002268210.1 or (SMU26_RS07770 and SMU26_RS08775) | -
Stearoyl-UDP-glucosyltransferase monoglucosyl | 1,2-Diacyl-sn-glycerol (dioctadecanoyl, n-C18:0) + UDPglucose -> H+ + Monoglucosyl-1,2 distearoylglycerol + UDP | cytosol | - | - | -
Stearoyl-UDP-glucosyltransferase diglucosyl | Monoglucosyl-1,2 distearoylglycerol + UDPglucose -> Diglucosyl-1,2 distearoylglycerol + H+ + UDP | cytosol | - | - | -
stearoyl-lipoteichoic acid synthesis (n=24), linked, unsubstituted | 24 CDPglycerol + Diglucosyl-1,2 distearoylglycerol <-> 24 CMP + 24 H+ + Stearoyllipoteichoic acid (n=24), linked, unsubstituted | cytosol | 2.7.8.12 | - | -
Stearoyl-lipoteichoic acsd synthesis n=24 linked glucose substituted | Stearoyllipoteichoic acid (n=24), linked, unsubstituted + 24 UDPglucose <-> 24 H+ + Stearoyllipoteichoic acid (n=24), linked, glucose substituted + 24 UDP | cytosol | - | - | -
Stearoyl-lipoteichoic acid synthesis n=24 unlinked D-alanine substituted | 24 D-alanine + 24 ATP + Stearoyllipoteichoic acid (n=24), linked, unsubstituted -> 24 AMP + 24 H2O + 24 Diphosphate + Stearoyllipoteichoic acid (n=24), linked, D-alanine substituted | cytosol | - | SMU26_RS02460 | -
stearoyl-lipoteichoic acid synthesis (n=24), linked, N-acetylglucosamine substituted | Stearoyllipoteichoic acid (n=24), linked, unsubstituted + 24 UDP-N-acetyl-alpha-D-glucosamine(2-) <-> 24 H+ + Stearoyllipoteichoic acid (n=24), linked, N-acetyl-D-glucosamine + 24 UDP | cytosol | 2.7.8.- | SMU26_RS07940 | -
Tetradecanoyl-CoA(myristoyl)-glycerol-3-phosphate O-acyltransferase | Glycerol 3-phosphate + Tetradecanoyl-CoA (n-C14:0CoA) <-> 1-tetradecanoyl-sn-glycerol 3-phosphate + CoA | cytosol | - | WP_002268210.1 or (SMU26_RS07770 and SMU26_RS08775) | -
DTDP-4-Dehydrorhamnose 3, 5-Epimerase | dTDP-4-dehydro-6-deoxy-alpha-D-glucose(2-) -> dTDP-4-dehydro-6-deoxy-L-mannose(2-) | cytosol | 5.1.3.13 | SMU26_RS00230 or WP_002264623.1 | -
anteisoheptadecanoyl-lipoteichoic acid synthesis (n=24), linked, unsubstituted | 24 CDPglycerol + Diglucosyl-1,2 dianteisoheptadecanoylglycerol <-> Anteisoheptadecanoyllipoteichoic acid (n=24), linked, unsubstituted + 24 CMP + 24 H+ | cytosol | 2.7.8.12 | - | -
Anteisoheptadecanoyl-lipoteichoic acid synthesis n=24 linked glucose substituted | Anteisoheptadecanoyllipoteichoic acid (n=24), linked, unsubstituted + 24 UDPglucose <-> Anteisoheptadecanoyllipoteichoic acid (n=24), linked, glucose substituted + 24 H+ + 24 UDP | cytosol | - | - | -
Anteisoheptadecanoyl-lipoteichoic acid synthesis n=24 unlinked D-alanine substituted | Anteisoheptadecanoyllipoteichoic acid (n=24), linked, unsubstituted + 24 D-alanine + 24 ATP -> Anteisoheptadecanoyllipoteichoic acid (n=24), linked, D-alanine substituted + 24 AMP + 24 H2O + 24 Diphosphate | cytosol | - | SMU26_RS02460 | -
anteisoheptadecanoyl-lipoteichoic acid synthesis (n=24), linked, N-acetylglucosamine substituted | Anteisoheptadecanoyllipoteichoic acid (n=24), linked, unsubstituted + 24 UDP-N-acetyl-alpha-D-glucosamine(2-) <-> Anteisoheptadecanoyllipoteichoic acid (n=24), linked, N-acetyl-D-glucosamine + 24 H+ + 24 UDP | cytosol | 2.7.8.- | SMU26_RS07940 | -
Myristoyl-lipoteichoic acid synthesis n=24 unlinked D-alanine substituted | 24 D-alanine + 24 ATP + Myristoyllipoteichoic acid (n=24), linked, unsubstituted -> 24 AMP + 24 H2O + Myristoyllipoteichoic acid (n=24), linked, D-alanine substituted + 24 Diphosphate | cytosol | - | SMU26_RS02460 | -
Palmitoyl-lipoteichoic acid synthesis n=24 unlinked D-alanine substituted | 24 D-alanine + 24 ATP + Palmitoyllipoteichoic acid (n=24), linked, unsubstituted -> 24 AMP + 24 H2O + Palmitoyllipoteichoic acid (n=24), linked, D-alanine substituted + 24 Diphosphate | cytosol | - | SMU26_RS02460 | -
Anteisopentadecanoyl-lipoteichoic acid synthesis n=24 unlinked D-alanine substituted | Anteisopentadecanoyllipoteichoic acid (n=24), linked, unsubstituted + 24 D-alanine + 24 ATP -> Anteisopentadecanoyllipoteichoic acid (n=24), linked, D-alanine substituted + 24 AMP + 24 H2O + 24 Diphosphate | cytosol | - | SMU26_RS02460 | -
Isotetradecanoyl-lipoteichoic acid synthesis n=24 unlinked D-alanine substituted | 24 D-alanine + 24 ATP + Isotetradecanoyllipoteichoic acid (n=24), linked, unsubstituted -> 24 AMP + 24 H2O + Isotetradecanoyllipoteichoic acid (n=24), linked, D-alanine substituted + 24 Diphosphate | cytosol | - | SMU26_RS02460 | -
Isopentadecanoyl-lipoteichoic acid synthesis n=24 unlinked D-alanine substituted | 24 D-alanine + 24 ATP + Isopentadecanoyllipoteichoic acid (n=24), linked, unsubstituted -> 24 AMP + 24 H2O + Isopentadecanoyllipoteichoic acid (n=24), linked, D-alanine substituted + 24 Diphosphate | cytosol | - | SMU26_RS02460 | -
Isohexadecanoyl-lipoteichoic acid synthesis n=24 unlinked D-alanine substituted | 24 D-alanine + 24 ATP + Isohexadecanoyllipoteichoic acid (n=24), linked, unsubstituted -> 24 AMP + 24 H2O + Isohexadecanoyllipoteichoic acid (n=24), linked, D-alanine substituted + 24 Diphosphate | cytosol | - | SMU26_RS02460 | -
myristoyl-lipoteichoic acid synthesis (n=24), linked, N-acetylglucosamine substituted | Myristoyllipoteichoic acid (n=24), linked, unsubstituted + 24 UDP-N-acetyl-alpha-D-glucosamine(2-) <-> 24 H+ + Myristoyllipoteichoic acid (n=24), linked, N-acetyl-D-glucosamine + 24 UDP | cytosol | 2.7.8.- | SMU26_RS07940 | -
palmitoyl-lipoteichoic acid synthesis (n=24), linked, N-acetylglucosamine substituted | Palmitoyllipoteichoic acid (n=24), linked, unsubstituted + 24 UDP-N-acetyl-alpha-D-glucosamine(2-) <-> 24 H+ + Palmitoyllipoteichoic acid (n=24), linked, N-acetyl-D-glucosamine + 24 UDP | cytosol | 2.7.8.- | SMU26_RS07940 | -
anteisopentadecanoyl-lipoteichoic acid synthesis (n=24), linked, N-acetylglucosamine substituted | Anteisopentadecanoyllipoteichoic acid (n=24), linked, unsubstituted + 24 UDP-N-acetyl-alpha-D-glucosamine(2-) <-> Anteisopentadecanoyllipoteichoic acid (n=24), linked, N-acetyl-D-glucosamine + 24 H+ + 24 UDP | cytosol | 2.7.8.- | SMU26_RS07940 | -
isotetradecanoyl-lipoteichoic acid synthesis (n=24), linked, N-acetylglucosamine substituted | Isotetradecanoyllipoteichoic acid (n=24), linked, unsubstituted + 24 UDP-N-acetyl-alpha-D-glucosamine(2-) <-> 24 H+ + Isotetradecanoyllipoteichoic acid (n=24), linked, N-acetyl-D-glucosamine + 24 UDP | cytosol | 2.7.8.- | SMU26_RS07940 | -
isopentadecanoyl-lipoteichoic acid synthesis (n=24), linked, N-acetylglucosamine substituted | Isopentadecanoyllipoteichoic acid (n=24), linked, unsubstituted + 24 UDP-N-acetyl-alpha-D-glucosamine(2-) <-> 24 H+ + Isopentadecanoyllipoteichoic acid (n=24), linked, N-acetyl-D-glucosamine + 24 UDP | cytosol | 2.7.8.- | SMU26_RS07940 | -
isohexadecanoyl-lipoteichoic acid synthesis (n=24), linked, N-acetylglucosamine substituted | Isohexadecanoyllipoteichoic acid (n=24), linked, unsubstituted + 24 UDP-N-acetyl-alpha-D-glucosamine(2-) <-> 24 H+ + Isohexadecanoyllipoteichoic acid (n=24), linked, N-acetyl-D-glucosamine + 24 UDP | cytosol | 2.7.8.- | SMU26_RS07940 | -
UDP-N-acetylenolpyruvoylglucosamine reductase | H+ + NADPH + UDP-N-acetyl-3-O-(1-carboxyvinyl)-D-glucosamine -> NADP+ + UDP-N-acetylmuramate | cytosol | 1.1.1.158 | SMU26_RS04990 or murB [WP_002262836.1] | -
UDP-N-acetylmuramoyl-L-alanine synthetase | L-alanine + ATP + UDP-N-acetylmuramate -> ADP + H+ + phosphate + UDP-N-acetylmuramoyl-L-alanine | cytosol | 6.3.2.8 | SMU26_RS02805 | -
UDP-N-acetylmuramoyl-L-alanyl-D-glutamate synthetase | ATP + D-Glutamate + UDP-N-acetylmuramoyl-L-alanine -> ADP + H+ + phosphate + UDP-N-acetylmuramoyl-L-alanyl-D-glutamate | cytosol | 6.3.2.9 | WP_002272876.1 or SMU26_RS01195 | -
UDP-N-acetylmuramoyl-L-alanyl-D-glutamate:L-lysine ligase | ATP + L-lysine + UDP-N-acetylmuramoyl-L-alanyl-D-glutamate <-> ADP + H+ + phosphate + UDP-N-acetylmuramoyl-L-alanyl-alpha-D-glutamyl-L-lysine | cytosol | - | SMU26_RS09540 or I6L88_RS07430 [WP_002277594.1] | -
UDP-N-acetylmuramoyl-L-alanyl-D-glutamyl-meso-2,6-diaminopimelate synthetase | meso-2,6-Diaminoheptanedioate + ATP + UDP-N-acetylmuramoyl-L-alanyl-D-glutamate -> ADP + H+ + phosphate + UDP-N-acetylmuramoyl-L-alanyl-D-gamma-glutamyl-meso-2,6-diaminopimelate | cytosol | 6.3.2.13 | - | -
UDP-N-acetylmuramoyl-L-alanyl-D-glutamyl-meso-2,6-diaminopimeloyl-D-alanyl-D-alanine synthetase | D-Alanyl-D-alanine + ATP + UDP-N-acetylmuramoyl-L-alanyl-D-gamma-glutamyl-meso-2,6-diaminopimelate -> ADP + H+ + phosphate + UDP-N-acetylmuramoyl-L-alanyl-D-glutamyl-meso-2,6-diaminopimeloyl-D-alanyl-D-alanine | cytosol | 6.3.2.15 | - | -
Undecaprenyl diphosphate synthase | Farnesyl diphosphate + 8 Isopentenyl diphosphate -> 8 Diphosphate + Undecaprenyl diphosphate | cytosol | 2.5.1.31 | SMU26_RS08090 | -
URFGTT | 2-Octaprenyl-6-methoxy-1,4-benzoquinone + S-Adenosyl-L-methionine -> 2-Octaprenyl-3-methyl-6-methoxy-1,4-benzoquinone + S-Adenosyl-L-homocysteine + H+ | cytosol | 2.1.1.- | 857149.3.1057_13.peg | -

Genes: SMU26_RS07940, SMU26_RS02470, SMU26_RS02460, SMU26_RS02465, dltC, SMU26_RS02475, SMU26_RS09540, I6L88_RS07430, WP_002273154.1, SMU26_RS04860, WP_002273254.1, SMU26_RS06195, 857149.3.91_5_4.peg, SMU26_RS04395, WP_002268210.1, SMU26_RS07770, SMU26_RS08775, SMU26_RS04180, SMU26_RS00840, SMU26_RS06440, 857149.3.1204_3.peg, SMU26_RS00230, WP_002264623.1, SMU26_RS01200, WP_002266313.1, WP_002272876.1, SMU26_RS01195, SMU26_RS02805, SMU26_RS04990, murB, SMU26_RS07930, WP_002262750.1, SMU26_RS08090, 857149.3.1057_13.peg